Inositol phosphate metabolism in Brochothrix thermosphacta DSM 20171 = FSL F6-1036
Subsystem of AGORA 1.03 Brochothrix thermosphacta DSM 20171 = FSL F6-1036, a genome-scale metabolic model of Brochothrix thermosphacta DSM 20171 = FSL F6-1036. It holds 8 reactions and 5 genes.

1. 2-Inosose dehydratase (2INSD), EC 4.2.1.44
   2-Inosose → D-2,3-Diketo 4-deoxy-epi-inositol + H2O  (cytosol)
   Genes: g.240107.CDS.604

2. D-2,3-Diketo 4-deoxy-epi-inositol dehydratase (DKDID), EC 3.7.1
   D-2,3-Diketo 4-deoxy-epi-inositol + H2O → 2-deoxy-5-keto-D-gluconic acid + H+  (cytosol)
   Genes: g.240107.CDS.741

3. 5-deoxy-glucuronate isomerase (EC 5.3.1.-) (5DGCLURI)
   5-Deoxy glucuronic acid ⇌ 2-deoxy-5-keto-D-gluconic acid  (cytosol)
   Genes: g.240107.CDS.817

4. 2-Deoxy-5-Keto-D-gluconate kinase (D5KGK), EC 2.7.1.92
   ATP + 2-deoxy-5-keto-D-gluconic acid → ADP + 6-phosphonato-5-dehydro-2-deoxy-D-gluconate(3-) + H+  (cytosol)
   Genes: g.240107.CDS.141 and g.240107.CDS.817

5. D-2,3-Dikety 4-deoxy-epi-inisitol dehydratase (DKDID2)
   D-2,3-Diketo 4-deoxy-epi-inositol + H2O → 5-Deoxy glucuronic acid + H+  (cytosol)
   Genes: g.240107.CDS.741

6. Myo-Inositol 1-Phosphatase (MI1PP), EC 3.1.3.25
   H2O + 1D-myo-inositol 1-phosphate(2-) → myo-inositol + phosphate  (cytosol)
   Genes: g.240107.CDS.418

7. Myo-Inositol 3-Phosphatase (MI3PP), EC 3.1.3.25
   H2O + 1D-myo-inositol 3-phosphate(2-) → myo-inositol + phosphate  (cytosol)
   Genes: g.240107.CDS.418

8. Myo-Inositol 4-Phosphatase (MI4PP), EC 3.1.3.25
   H2O + 1D-myo-inositol 4-phosphate(2-) → myo-inositol + phosphate  (cytosol)
   Genes: g.240107.CDS.418